Pathway: 2-Oxocarboxylic acid metabolism - Haemophilus aegyptius
KEGG pathway haeg01210
Organism: Haemophilus aegyptius (Prokaryotes > Bacteria > other Gammaproteobacteria > Haemophilus)
Genes are placed on KEGG's reference pathway by orthology. The organism may not use every step.
Class: Pathway map

2-Oxocarboxylic acids, also called 2-oxo acids and alpha-keto acids, are the most elementary set of metabolites that includes pyruvate (2-oxopropanoate), 2-oxobutanoate, oxaloacetate (2-oxosuccinate) and 2-oxoglutarate. This diagram illustrates the architecture of chain extension and modification reaction modules for 2-oxocarboxylic acids. The chain extension module RM001 is a tricarboxylic pathway where acetyl-CoA derived carbon is used to extend the chain length by one. The chain modification modules RM002 (including RM032) and RM033, together with a reductive amination step (RC00006 or RC00036), generate basic and branched-chain amino acids, respectively. The modification module RM030 is used in the biosynthesis of glucosinolates, a class of plant secondary metabolites, for conversion to oxime followed by addition of thio-glucose moiety. Furthermore, the chain extension from 2-oxoadipate to 2-oxosuberate is followed by coenzyme B biosynthesis in methonogenic archaea.

[Valine/isoleucine biosynthesis, pyruvate => valine / 2-oxobutanoate => isoleucine (module M00019, complete in this genome)]
1) Pyruvate => (S)-2-Acetolactate. (S)-2-Acetolactate + CO2 <=> 2 Pyruvate (R00226, EC 2.2.1.6). Catalysed by acetolactate synthase I/II/III large subunit: ilvG (NCTC8502_00320), ilvI (NCTC8502_01413); acetolactate synthase I/III small subunit: ilvH (NCTC8502_01414).
2) (S)-2-Acetolactate <=> 3-Hydroxy-3-methyl-2-oxobutanoic acid (R05071, EC 1.1.1.86). Catalysed by ketol-acid reductoisomerase: ilvC (NCTC8502_00522).
3) 3-Hydroxy-3-methyl-2-oxobutanoic acid => (R)-2,3-Dihydroxy-3-methylbutanoate. (R)-2,3-Dihydroxy-3-methylbutanoate + NADP+ <=> 3-Hydroxy-3-methyl-2-oxobutanoic acid + NADPH + H+ (R04440, EC 1.1.1.86). Catalysed by ketol-acid reductoisomerase: ilvC.
Alternative to steps 2-3: (S)-2-Acetolactate => (R)-2,3-Dihydroxy-3-methylbutanoate. (R)-2,3-Dihydroxy-3-methylbutanoate + NADP+ <=> (S)-2-Acetolactate + NADPH + H+ (R04439, EC 1.1.1.86). Catalysed by ketol-acid reductoisomerase: ilvC.
4) (R)-2,3-Dihydroxy-3-methylbutanoate => 3-Methyl-2-oxobutanoic acid. (R)-2,3-Dihydroxy-3-methylbutanoate <=> 3-Methyl-2-oxobutanoic acid + H2O (R04441, EC 4.2.1.9). Catalysed by dihydroxy-acid dehydratase: ilvD (NCTC8502_00319).
5) 3-Methyl-2-oxobutanoic acid <=> L-Valine. L-Valine + 2-Oxoglutarate <=> 3-Methyl-2-oxobutanoic acid + L-Glutamate (R01214, EC 2.6.1.42). Catalysed by branched-chain amino acid aminotransferase: ilvE (NCTC8502_01319).
6) New starting compound: 2-Oxobutanoate => (S)-2-Aceto-2-hydroxybutanoate. Pyruvate + 2-Oxobutanoate <=> (S)-2-Aceto-2-hydroxybutanoate + CO2 (R08648, EC 2.2.1.6). Catalysed by acetolactate synthase I/II/III large subunit: ilvG, ilvI; acetolactate synthase I/III small subunit: ilvH.
7) (S)-2-Aceto-2-hydroxybutanoate <=> (R)-3-Hydroxy-3-methyl-2-oxopentanoate (R05069, EC 1.1.1.86). Catalysed by ketol-acid reductoisomerase: ilvC.
8) (R)-3-Hydroxy-3-methyl-2-oxopentanoate => (R)-2,3-Dihydroxy-3-methylpentanoate. (R)-2,3-Dihydroxy-3-methylpentanoate + NADP+ <=> (R)-3-Hydroxy-3-methyl-2-oxopentanoate + NADPH + H+ (R05068, EC 1.1.1.86). Catalysed by ketol-acid reductoisomerase: ilvC.
9) (R)-2,3-Dihydroxy-3-methylpentanoate => (S)-3-Methyl-2-oxopentanoic acid. (R)-2,3-Dihydroxy-3-methylpentanoate <=> (S)-3-Methyl-2-oxopentanoic acid + H2O (R05070, EC 4.2.1.9). Catalysed by dihydroxy-acid dehydratase: ilvD.
10) (S)-3-Methyl-2-oxopentanoic acid <=> L-Isoleucine. L-Isoleucine + 2-Oxoglutarate <=> (S)-3-Methyl-2-oxopentanoic acid + L-Glutamate (R02199, EC 2.6.1.42). Catalysed by branched-chain amino acid aminotransferase: ilvE.

[Leucine biosynthesis, 2-oxoisovalerate => 2-oxoisocaproate (module M00432, complete in this genome)]
1) 3-Methyl-2-oxobutanoic acid + Acetyl-CoA => alpha-Isopropylmalate. alpha-Isopropylmalate + CoA <=> Acetyl-CoA + 3-Methyl-2-oxobutanoic acid + H2O (R01213, EC 2.3.3.13). Catalysed by 2-isopropylmalate synthase: leuA (NCTC8502_00008).
2) alpha-Isopropylmalate => (2R,3S)-3-Isopropylmalate. alpha-Isopropylmalate <=> 2-Isopropylmaleate + H2O (R03968, EC 4.2.1.33). Catalysed by 3-isopropylmalate/(R)-2-methylmalate dehydratase large subunit: leuC (NCTC8502_00006); 3-isopropylmalate/(R)-2-methylmalate dehydratase small subunit: leuD1 (NCTC8502_00005). Then: (2R,3S)-3-Isopropylmalate <=> 2-Isopropylmaleate + H2O (R04001, EC 4.2.1.33). Catalysed by 3-isopropylmalate/(R)-2-methylmalate dehydratase large subunit: leuC; 3-isopropylmalate/(R)-2-methylmalate dehydratase small subunit: leuD1.
3) (2R,3S)-3-Isopropylmalate => 4-Methyl-2-oxopentanoate. (2R,3S)-3-Isopropylmalate + NAD+ <=> (2S)-2-Isopropyl-3-oxosuccinate + NADH + H+ (R04426, EC 1.1.1.85). Catalysed by 3-isopropylmalate dehydrogenase: leuB (NCTC8502_00007). Then: 4-Methyl-2-oxopentanoate + CO2 <=> (2S)-2-Isopropyl-3-oxosuccinate (R01652). Non-enzymatic.

[Isoleucine biosynthesis, pyruvate => 2-oxobutanoate (module M00535, partly present)]
1) Pyruvate => (R)-2-Methylmalate. Reaction R07399. No gene is listed for this step.
2) (R)-2-Methylmalate => 2-Methylmaleate. (R)-2-Methylmalate <=> 2-Methylmaleate + H2O (R03896, EC 4.2.1.35). Catalysed by 3-isopropylmalate/(R)-2-methylmalate dehydratase large subunit: leuC; 3-isopropylmalate/(R)-2-methylmalate dehydratase small subunit: leuD1.
3) 2-Methylmaleate => D-erythro-3-Methylmalate. 2-Methylmaleate + H2O <=> D-erythro-3-Methylmalate (R03898, EC 4.2.1.35). Catalysed by 3-isopropylmalate/(R)-2-methylmalate dehydratase large subunit: leuC; 3-isopropylmalate/(R)-2-methylmalate dehydratase small subunit: leuD1.
4) D-erythro-3-Methylmalate => 2-Oxobutanoate. 2-Oxobutanoate + CO2 + NADH + H+ <=> D-erythro-3-Methylmalate + NAD+ (R00994, EC 1.1.1.85). Catalysed by 3-isopropylmalate dehydrogenase: leuB.

[Further reactions]
4-Phospho-L-aspartate => L-Aspartate 4-semialdehyde. L-Aspartate 4-semialdehyde + Orthophosphate + NADP+ <=> 4-Phospho-L-aspartate + NADPH + H+ (R02291, EC 1.2.1.11). Catalysed by aspartate-semialdehyde dehydrogenase: asd (NCTC8502_00455).
L-Aspartate 4-semialdehyde => L-2,4-Diaminobutanoate. L-Glutamate + L-Aspartate 4-semialdehyde <=> 2-Oxoglutarate + L-2,4-Diaminobutanoate (R06977, EC 2.6.1.76). Catalysed by diaminobutyrate-2-oxoglutarate transaminase: dat (NCTC8502_00045).
2-Oxoglutarate <=> L-Glutamate. L-Alanine + 2-Oxoglutarate <=> Pyruvate + L-Glutamate (R00258, EC 2.6.1.2). Catalysed by alanine-synthesizing transaminase: NCTC8502_00936.
Links 2-Oxoglutarate + L-Phenylalanine and L-Glutamate + Phenylpyruvate. L-Phenylalanine + 2-Oxoglutarate <=> Phenylpyruvate + L-Glutamate (R00694, EC 2.6.1.1). Catalysed by aspartate aminotransferase: aspC (NCTC8502_01377).
Links 2-Oxoglutarate + L-Tyrosine and L-Glutamate + 3-(4-Hydroxyphenyl)pyruvate. L-Tyrosine + 2-Oxoglutarate <=> 3-(4-Hydroxyphenyl)pyruvate + L-Glutamate (R00734, EC 2.6.1.1). Catalysed by aspartate aminotransferase: aspC.
2-Oxoglutarate => Succinyl-CoA. 2-Oxoglutarate + CoA + NAD+ <=> Succinyl-CoA + CO2 + NADH + H+ (R08549, EC 1.2.1.105). Catalysed by 2-oxoglutarate dehydrogenase E1 component: sucA (NCTC8502_01831); dihydrolipoyl dehydrogenase: lpdA (NCTC8502_01805); 2-oxoglutarate dehydrogenase E2 component (dihydrolipoamide succinyltransferase): sucB (NCTC8502_01830).
2-Oxoadipate => Glutaryl-CoA. 2-Oxoadipate + CoA + NAD+ <=> Glutaryl-CoA + CO2 + NADH + H+ (R01933, EC 1.2.1.-). Catalysed by dihydrolipoyl dehydrogenase: lpdA; 2-oxoglutarate dehydrogenase E2 component (dihydrolipoamide succinyltransferase): sucB.
Pyruvate => Acetyl-CoA. Pyruvate + CoA + NAD+ <=> Acetyl-CoA + CO2 + NADH + H+ (R00209, EC 1.2.1.104). Catalysed by pyruvate dehydrogenase E1 component: aceE (NCTC8502_01803); dihydrolipoyl dehydrogenase: lpdA; pyruvate dehydrogenase E2 component (dihydrolipoyllysine-residue acetyltransferase): aceF (NCTC8502_01804).
3-Methyl-2-oxobutanoic acid => 2-Methylpropanoyl-CoA. 3-Methyl-2-oxobutanoic acid + CoA + NAD+ <=> 2-Methylpropanoyl-CoA + CO2 + NADH + H+ (R01210, EC 1.2.1.25). Catalysed by dihydrolipoyl dehydrogenase: lpdA.
2-Oxobutanoate <=> (S)-2-Aminobutanoate. (S)-2-Aminobutanoate + 2-Oxoglutarate <=> 2-Oxobutanoate + L-Glutamate (R10991, EC 2.6.1.42). Catalysed by branched-chain amino acid aminotransferase: ilvE.
(S)-3-Methyl-2-oxopentanoic acid => (S)-2-Methylbutanoyl-CoA. (S)-3-Methyl-2-oxopentanoic acid + CoA + NAD+ <=> (S)-2-Methylbutanoyl-CoA + CO2 + NADH + H+ (R03171, EC 1.2.1.25). Catalysed by dihydrolipoyl dehydrogenase: lpdA.
Oxaloacetate <=> L-Aspartate. L-Aspartate + 2-Oxoglutarate <=> Oxaloacetate + L-Glutamate (R00355, EC 2.6.1.1). Catalysed by aspartate aminotransferase: aspC.
alpha-Isopropylmalate => (2R,3S)-3-Isopropylmalate. (2R,3S)-3-Isopropylmalate <=> alpha-Isopropylmalate (R10170, EC 4.2.1.33). Catalysed by 3-isopropylmalate/(R)-2-methylmalate dehydratase large subunit: leuC; 3-isopropylmalate/(R)-2-methylmalate dehydratase small subunit: leuD1.
(2R,3S)-3-Isopropylmalate => 4-Methyl-2-oxopentanoate. (2R,3S)-3-Isopropylmalate + NAD+ <=> 4-Methyl-2-oxopentanoate + CO2 + NADH + H+ (R10052, EC 1.1.1.85). Catalysed by 3-isopropylmalate dehydrogenase: leuB.
4-Methyl-2-oxopentanoate <=> L-Leucine. L-Leucine + 2-Oxoglutarate <=> 4-Methyl-2-oxopentanoate + L-Glutamate (R01090, EC 2.6.1.42). Catalysed by branched-chain amino acid aminotransferase: ilvE.
4-Methyl-2-oxopentanoate => 3-Methylbutanoyl-CoA. 4-Methyl-2-oxopentanoate + CoA + NAD+ <=> 3-Methylbutanoyl-CoA + CO2 + NADH + H+ (R01651, EC 1.2.1.25). Catalysed by dihydrolipoyl dehydrogenase: lpdA.
2-(2'-Methylthio)ethylmalic acid <=> 3-(2'-Methylthio)ethylmalic acid (R08620, EC 4.2.1.170). Catalysed by 3-isopropylmalate/(R)-2-methylmalate dehydratase large subunit: leuC.
Links 2-Oxo-5-methylthiopentanoic acid and Homomethionine. 2-Oxo-5-methylthiopentanoic acid + L-Amino acid <=> Homomethionine + 2-Oxo acid (R08622, EC 2.6.1.-). Catalysed by branched-chain amino acid aminotransferase: ilvE.
2-(3'-Methylthio)propylmalic acid <=> 3-(3'-Methylthio)propylmalic acid (R08624, EC 4.2.1.170). Catalysed by 3-isopropylmalate/(R)-2-methylmalate dehydratase large subunit: leuC.
Links 2-Oxo-6-methylthiohexanoic acid and Dihomomethionine. 2-Oxo-6-methylthiohexanoic acid + L-Amino acid <=> Dihomomethionine + 2-Oxo acid (R08626, EC 2.6.1.-). Catalysed by branched-chain amino acid aminotransferase: ilvE.
2-(4'-Methylthio)butylmalic acid <=> 3-(4'-Methylthio)butylmalic acid (R08628, EC 4.2.1.170). Catalysed by 3-isopropylmalate/(R)-2-methylmalate dehydratase large subunit: leuC.
2-(5'-Methylthio)pentylmalic acid <=> 3-(5'-Methylthio)pentylmalic acid (R08634, EC 4.2.1.170). Catalysed by 3-isopropylmalate/(R)-2-methylmalate dehydratase large subunit: leuC.
2-(6'-Methylthio)hexylmalic acid <=> 3-(6'-Methylthio)hexylmalic acid (R08641, EC 4.2.1.170). Catalysed by 3-isopropylmalate/(R)-2-methylmalate dehydratase large subunit: leuC.
2-(7'-Methylthio)heptylmalic acid <=> 3-(7'-Methylthio)heptylmalic acid (R08645, EC 4.2.1.170). Catalysed by 3-isopropylmalate/(R)-2-methylmalate dehydratase large subunit: leuC.

[Modules complete in this genome]
Valine/isoleucine biosynthesis, pyruvate => valine / 2-oxobutanoate => isoleucine (M00019)
Citrate cycle, second carbon oxidation, 2-oxoglutarate => oxaloacetate (M00011)
Leucine biosynthesis, 2-oxoisovalerate => 2-oxoisocaproate (M00432)
Pyruvate oxidation, pyruvate => acetyl-CoA (M00307)

[Related pathways]
Citrate cycle (TCA cycle); Arginine biosynthesis; Alanine, aspartate and glutamate metabolism; Glycine, serine and threonine metabolism; Cysteine and methionine metabolism; Valine, leucine and isoleucine biosynthesis; Lysine biosynthesis; Lysine degradation; Pyruvate metabolism; Propanoate metabolism; Methane metabolism
